# Degradation of aromatic compounds - Rhizorhabdus dicambivorans
KEGG pathway rdi01220
Organism: Rhizorhabdus dicambivorans (Prokaryotes > Bacteria > Alphaproteobacteria > Rhizorhabdus)
Derived from the reference map by orthology, which does not show that the pathway is active here.
Class: Pathway map

Microorganisms are known to be capable of degrading diverse chemical substances including man-made chemicals in the environment that are mostly aromatic compounds. This diagram illustrates combination patterns of reaction modules for biodegradation of aromatic compounds, consisting of three main types of ring dihydroxylation modules, followed by meta- or ortho-cleavage modules, together with an optional preprocessing module for converting methyl group to carboxyl group on the aromatic ring.

Trans-cinnamate degradation, trans-cinnamate => acetyl-CoA (module M00545, partly present):
1) trans-Cinnamate => cis-3-(3-Carboxyethenyl)-3,5-cyclohexadiene-1,2-diol. trans-Cinnamate + Oxygen + NADH + H+ <=> cis-3-(3-Carboxyethenyl)-3,5-cyclohexadiene-1,2-diol + NAD+ (R06783, EC 1.14.12.19). Catalysed by 3-phenylpropionate/trans-cinnamate dioxygenase ferredoxin reductase component: CMV14_13115, CMV14_20885.
2) cis-3-(3-Carboxyethenyl)-3,5-cyclohexadiene-1,2-diol => trans-2,3-Dihydroxycinnamate. Reaction R06785. No gene is listed for this step.
3) From the substrate of step 1: trans-Cinnamate => trans-3-Hydroxycinnamate. Reaction R06781. No gene is listed for this step.
4) trans-3-Hydroxycinnamate => trans-2,3-Dihydroxycinnamate. trans-3-Hydroxycinnamate + Oxygen + NADH + H+ <=> trans-2,3-Dihydroxycinnamate + H2O + NAD+ (R06787, EC 1.14.13.127). Catalysed by 3-(3-hydroxy-phenyl)propionate hydroxylase: CMV14_14675, CMV14_19760.
5) trans-2,3-Dihydroxycinnamate => 2-Hydroxy-6-ketononatrienedioate. Reaction R06788. No gene is listed for this step.
6) 2-Hydroxy-6-ketononatrienedioate => 2-Hydroxy-2,4-pentadienoate. 2-Hydroxy-6-ketononatrienedioate + H2O <=> 2-Hydroxy-2,4-pentadienoate + Fumarate (R06789, EC 3.7.1.14). Catalysed by 2-hydroxy-6-oxonona-2,4-dienedioate hydrolase: CMV14_09410.
7) 2-Hydroxy-2,4-pentadienoate => 4-Hydroxy-2-oxopentanoate. 2-Hydroxy-2,4-pentadienoate + H2O <=> 4-Hydroxy-2-oxopentanoate (R02601, EC 4.2.1.80). Catalysed by 2-keto-4-pentenoate hydratase: CMV14_07055, CMV14_10290, CMV14_17560.
8) 4-Hydroxy-2-oxopentanoate => Acetaldehyde. Acetaldehyde + Pyruvate <=> 4-Hydroxy-2-oxopentanoate (R00750, EC 4.1.3.39). Catalysed by 4-hydroxy 2-oxovalerate aldolase: dmpG (CMV14_04950).
9) Acetaldehyde => Acetyl-CoA. Acetaldehyde + CoA + NAD+ <=> Acetyl-CoA + NADH + H+ (R00228, EC 1.2.1.10). Catalysed by acetaldehyde dehydrogenase: CMV14_04955.

Further reactions:
2-Hydroxymuconate <=> gamma-Oxalocrotonate (R03966, EC 5.3.2.6). Catalysed by 4-oxalocrotonate tautomerase: CMV14_22455.
2-Hydroxy-5-methyl-cis,cis-muconate <=> 2-Oxo-5-methyl-cis-muconate (R05389, EC 5.3.2.6). Catalysed by 4-oxalocrotonate tautomerase: CMV14_22455.
4-Methylbenzyl alcohol => p-Tolualdehyde. 4-Methylbenzyl alcohol + NAD+ <=> p-Tolualdehyde + NADH + H+ (R05282, EC 1.1.1.90). Catalysed by aryl-alcohol dehydrogenase: CMV14_06920, CMV14_07005.
2-Methylbenzyl alcohol => 2-Methylbenzaldehyde. 2-Methylbenzyl alcohol + NAD+ <=> 2-Methylbenzaldehyde + NADH + H+ (R05348, EC 1.1.1.90). Catalysed by aryl-alcohol dehydrogenase: CMV14_06920, CMV14_07005.
3-Methylbenzyl alcohol => 3-Methylbenzaldehyde. 3-Methylbenzyl alcohol + NAD+ <=> 3-Methylbenzaldehyde + NADH + H+ (R05347, EC 1.1.1.90). Catalysed by aryl-alcohol dehydrogenase: CMV14_06920, CMV14_07005.
Benzoate => (1R,6S)-1,6-Dihydroxycyclohexa-2,4-diene-1-carboxylate. Benzoate + NADH + H+ + Oxygen <=> (1R,6S)-1,6-Dihydroxycyclohexa-2,4-diene-1-carboxylate + NAD+ (R05621, EC 1.14.12.10). Catalysed by benzoate/toluate 1,2-dioxygenase subunit alpha: CMV14_15895; benzoate/toluate 1,2-dioxygenase subunit beta: CMV14_15890.
Toluate => cis-1,2-Dihydroxy-4-methylcyclohexa-3,5-diene-1-carboxylate. Toluate + Oxygen + NADH + H+ <=> cis-1,2-Dihydroxy-4-methylcyclohexa-3,5-diene-1-carboxylate + NAD+ (R05290, EC 1.14.12.-). Catalysed by benzoate/toluate 1,2-dioxygenase subunit alpha: CMV14_15895; benzoate/toluate 1,2-dioxygenase subunit beta: CMV14_15890.
o-Toluate => 1,2-Dihydroxy-6-methylcyclohexa-3,5-dienecarboxylate. o-Toluate + Oxygen + NADH + H+ <=> 1,2-Dihydroxy-6-methylcyclohexa-3,5-dienecarboxylate + NAD+ (R05428, EC 1.14.12.-). Catalysed by benzoate/toluate 1,2-dioxygenase subunit alpha: CMV14_15895; benzoate/toluate 1,2-dioxygenase subunit beta: CMV14_15890.
m-Methylbenzoate => 1,6-Dihydroxy-5-methylcyclohexa-2,4-dienecarboxylate. m-Methylbenzoate + NADH + Oxygen + H+ <=> 1,6-Dihydroxy-5-methylcyclohexa-2,4-dienecarboxylate + NAD+ (R05665, EC 1.14.12.-). Catalysed by benzoate/toluate 1,2-dioxygenase subunit alpha: CMV14_15895; benzoate/toluate 1,2-dioxygenase subunit beta: CMV14_15890.
Benzylsuccinate => Benzylsuccinyl-CoA. Benzylsuccinate + Succinyl-CoA <=> Benzylsuccinyl-CoA + Succinate (R05588, EC 2.8.3.15). Catalysed by benzylsuccinate CoA-transferase BbsF subunit: CMV14_18955.
2-Hydroxy-5-carboxymethylmuconate semialdehyde => 5-Carboxymethyl-2-hydroxymuconate. 2-Hydroxy-5-carboxymethylmuconate semialdehyde + NAD+ + H2O <=> 5-Carboxymethyl-2-hydroxymuconate + NADH + H+ (R04418, EC 1.1.1.312). Catalysed by 2-hydroxy-4-carboxymuconate semialdehyde hemiacetal dehydrogenase: CMV14_06895.
p-Cumate => cis-2,3-Dihydroxy-2,3-dihydro-p-cumate. p-Cumate + Oxygen + NADH + H+ <=> cis-2,3-Dihydroxy-2,3-dihydro-p-cumate + NAD+ (R05247, EC 1.14.12.25). Catalysed by p-cumate 2,3-dioxygenase subunit alpha: CMV14_03910; p-cumate 2,3-dioxygenase subunit beta: CMV14_03915.
cis-2,3-Dihydroxy-2,3-dihydro-p-cumate => 2,3-Dihydroxy-p-cumate. cis-2,3-Dihydroxy-2,3-dihydro-p-cumate + NAD+ <=> 2,3-Dihydroxy-p-cumate + NADH + H+ (R05240, EC 1.3.1.58). Catalysed by 2,3-dihydroxy-2,3-dihydro-p-cumate dehydrogenase: CMV14_03925.
2,3-Dihydroxy-p-cumate => 2-Hydroxy-3-carboxy-6-oxo-7-methylocta-2,4-dienoate. 2,3-Dihydroxy-p-cumate + Oxygen <=> 2-Hydroxy-3-carboxy-6-oxo-7-methylocta-2,4-dienoate (R05248, EC 1.13.11.-). Catalysed by 2,3-dihydroxy-p-cumate/2,3-dihydroxybenzoate 3,4-dioxygenase: CMV14_03920, CMV14_18595, CMV14_18655.
Benzyl alcohol => Benzaldehyde. Benzyl alcohol + NAD+ <=> Benzaldehyde + NADH + H+ (R01763, EC 1.1.1.90). Catalysed by aryl-alcohol dehydrogenase: CMV14_06920, CMV14_07005.
2-Hydroxycyclohexane-1-carbonyl-CoA => 2-Oxocyclohexane-1-carbonyl-CoA. 2-Hydroxycyclohexane-1-carbonyl-CoA + NAD+ <=> 2-Oxocyclohexane-1-carbonyl-CoA + NADH + H+ (R05582, EC 1.1.1.-). Catalysed by 2-hydroxycyclohexanecarboxyl-CoA dehydrogenase: CMV14_05665, CMV14_20030.
2-Oxocyclohexane-1-carbonyl-CoA => Pimeloyl-CoA. 2-Oxocyclohexane-1-carbonyl-CoA + H2O <=> Pimeloyl-CoA (R05592, EC 3.1.2.-). Catalysed by 2-ketocyclohexanecarboxyl-CoA hydrolase: CMV14_20630.
Phthalate => cis-4,5-Dihydroxycyclohexa-1(6),2-diene-1,2-dicarboxylate. Phthalate + Oxygen + NADH + H+ <=> cis-4,5-Dihydroxycyclohexa-1(6),2-diene-1,2-dicarboxylate + NAD+ (R03630, EC 1.14.12.7). Catalysed by phthalate 4,5-dioxygenase: CMV14_06830, CMV14_06835.
Succinate + 2-Hydroxy-2,4-pentadienoate => 2-Hydroxy-6-oxonona-2,4-diene-1,9-dioate. 2-Hydroxy-2,4-pentadienoate + Succinate <=> 2-Hydroxy-6-oxonona-2,4-diene-1,9-dioate + H2O (R02603, EC 3.7.1.14). Catalysed by 2-hydroxy-6-oxonona-2,4-dienedioate hydrolase: CMV14_09410.
Toluate => cis-1,2-Dihydroxy-4-methylcyclohexa-3,5-diene-1-carboxylate. Toluate + Oxygen + NADPH + H+ <=> cis-1,2-Dihydroxy-4-methylcyclohexa-3,5-diene-1-carboxylate + NADP+ (R05291, EC 1.14.12.-). Catalysed by benzoate/toluate 1,2-dioxygenase subunit alpha: CMV14_15895; benzoate/toluate 1,2-dioxygenase subunit beta: CMV14_15890.
2-Carboxy-2,5-dihydro-5-oxofuran-2-acetate => 2-Oxo-2,3-dihydrofuran-5-acetate. 2-Carboxy-2,5-dihydro-5-oxofuran-2-acetate <=> 2-Oxo-2,3-dihydrofuran-5-acetate + CO2 (R03470, EC 4.1.1.44). Catalysed by 4-carboxymuconolactone decarboxylase: CMV14_05520, CMV14_20055.
Benzoate => (1R,6S)-1,6-Dihydroxycyclohexa-2,4-diene-1-carboxylate. Benzoate + NADPH + H+ + Oxygen <=> (1R,6S)-1,6-Dihydroxycyclohexa-2,4-diene-1-carboxylate + NADP+ (R05622, EC 1.14.12.10). Catalysed by benzoate/toluate 1,2-dioxygenase subunit alpha: CMV14_15895; benzoate/toluate 1,2-dioxygenase subunit beta: CMV14_15890.
2-Hydroxy-5-carboxymethylmuconate semialdehyde => 5-Carboxymethyl-2-hydroxymuconate. 2-Hydroxy-5-carboxymethylmuconate semialdehyde + NADP+ + H2O <=> 5-Carboxymethyl-2-hydroxymuconate + NADPH + H+ (R04419, EC 1.1.1.312). Catalysed by 2-hydroxy-4-carboxymuconate semialdehyde hemiacetal dehydrogenase: CMV14_06895.
4-Hydroxyphenylacetate => 3,4-Dihydroxyphenylacetate. 4-Hydroxyphenylacetate + Oxygen + NADH + H+ <=> 3,4-Dihydroxyphenylacetate + NAD+ + H2O (R02698, EC 1.14.14.9). Catalysed by 4-hydroxyphenylacetate 3-monooxygenase: CMV14_14760.
3,4-Dihydroxy-9,10-secoandrosta-1,3,5(10)-triene-9,17-dione => 3-Hydroxy-5,9,17-trioxo-4,5:9,10-disecoandrosta-1(10),2-dien-4-oate. 3,4-Dihydroxy-9,10-secoandrosta-1,3,5(10)-triene-9,17-dione + Oxygen <=> 3-Hydroxy-5,9,17-trioxo-4,5:9,10-disecoandrosta-1(10),2-dien-4-oate (R04597, EC 1.13.11.25). Catalysed by 3,4-dihydroxy-9,10-secoandrosta-1,3,5(10)-triene-9,17-dione 4,5-dioxygenase: CMV14_16840.
3-Hydroxy-5,9,17-trioxo-4,5:9,10-disecoandrosta-1(10),2-dien-4-oate => 3-[(3aS,4S,7aS)-7a-Methyl-1,5-dioxo-octahydro-1H-inden-4-yl]propanoate. 3-Hydroxy-5,9,17-trioxo-4,5:9,10-disecoandrosta-1(10),2-dien-4-oate + H2O <=> 3-[(3aS,4S,7aS)-7a-Methyl-1,5-dioxo-octahydro-1H-inden-4-yl]propanoate + (2Z,4Z)-2-Hydroxyhexa-2,4-dienoate (R09883, EC 3.7.1.17). Catalysed by 4,5:9,10-diseco-3-hydroxy-5,9,17-trioxoandrosta-1(10),2-diene-4-oate hydrolase: CMV14_03930, CMV14_16820.
2,4-Dichlorophenoxyacetate => 2,4-Dichlorophenol. 2,4-Dichlorophenoxyacetate + 2-Oxoglutarate + Oxygen <=> 2,4-Dichlorophenol + Glyoxylate + Succinate + CO2 (R05419, EC 1.14.11.-). Catalysed by 2,4-dichlorophenoxyacetate dioxygenase: CMV14_16755.
2,4-Dichlorophenol => 3,5-Dichlorocatechol. 2,4-Dichlorophenol + Oxygen + NADPH + H+ <=> 3,5-Dichlorocatechol + NADP+ + H2O (R03997, EC 1.14.13.20). Catalysed by 2,4-dichlorophenol 6-monooxygenase: CMV14_05145.
2,6-Dichlorohydroquinone => 2-Chloromaleylacetate. 2,6-Dichlorohydroquinone + Oxygen + H2O <=> 2-Chloromaleylacetate + Hydrochloric acid (R05408, EC 1.13.11.-). Catalysed by 2,6-dichloro-p-hydroquinone 1,2-dioxygenase: CMV14_03800.
2-Chloromaleylacetate => 2-Maleylacetate. 2-Chloromaleylacetate + NADH <=> 2-Maleylacetate + NAD+ + Cl- (R05355, EC 1.3.1.32). Catalysed by maleylacetate reductase: CMV14_03840, CMV14_07425, CMV14_13100.
4-Chlorophenoxyacetate => 4-Chlorophenol. 4-Chlorophenoxyacetate + 2-Oxoglutarate + Oxygen <=> 4-Chlorophenol + Glyoxylate + Succinate + CO2 (R05493, EC 1.14.11.-). Catalysed by 2,4-dichlorophenoxyacetate dioxygenase: CMV14_16755.
4-Chlorophenol => 4-Chlorocatechol. 4-Chlorophenol + Oxygen + NADPH + H+ <=> 4-Chlorocatechol + NADP+ + H2O (R05441, EC 1.14.13.20). Catalysed by 2,4-dichlorophenol 6-monooxygenase: CMV14_05145.
3-(3-Hydroxyphenyl)propanoic acid => 3-(2,3-Dihydroxyphenyl)propanoate. 3-(3-Hydroxyphenyl)propanoic acid + Oxygen + NADH + H+ <=> 3-(2,3-Dihydroxyphenyl)propanoate + H2O + NAD+ (R06786, EC 1.14.13.127). Catalysed by 3-(3-hydroxy-phenyl)propionate hydroxylase: CMV14_14675, CMV14_19760.
Phenylpropanoate => cis-3-(Carboxy-ethyl)-3,5-cyclo-hexadiene-1,2-diol. Phenylpropanoate + Oxygen + NADH + H+ <=> cis-3-(Carboxy-ethyl)-3,5-cyclo-hexadiene-1,2-diol + NAD+ (R06782, EC 1.14.12.19). Catalysed by 3-phenylpropionate/trans-cinnamate dioxygenase ferredoxin reductase component: CMV14_13115, CMV14_20885.
1-Hydroxymethylnaphthalene => 1-Naphthaldehyde. 1-Hydroxymethylnaphthalene + NAD+ <=> 1-Naphthaldehyde + NADH + H+ (R06917, EC 1.1.1.1). Catalysed by S-(hydroxymethyl)glutathione dehydrogenase / alcohol dehydrogenase: CMV14_04655, CMV14_10050, CMV14_22730; alcohol dehydrogenase, propanol-preferring: CMV14_05305, CMV14_08200, CMV14_24345, CMV14_24900.
(2-Naphthyl)methanol => 2-Naphthaldehyde. (2-Naphthyl)methanol + NAD+ <=> 2-Naphthaldehyde + NADH + H+ (R06927, EC 1.1.1.1). Catalysed by S-(hydroxymethyl)glutathione dehydrogenase / alcohol dehydrogenase: CMV14_04655, CMV14_10050, CMV14_22730; alcohol dehydrogenase, propanol-preferring: CMV14_05305, CMV14_08200, CMV14_24345, CMV14_24900.
2-Bromomaleylacetate => 2-Maleylacetate. 2-Bromomaleylacetate + NADH + H+ <=> 2-Maleylacetate + NAD+ + Bromide (R07781, EC 1.3.1.32). Catalysed by maleylacetate reductase: CMV14_03840, CMV14_07425, CMV14_13100.
2-Fluorobenzoate => 6-Fluorocyclohexadiene-cis,cis-1,2-diol-1-carboxylate. 2-Fluorobenzoate + NADH + H+ + Oxygen <=> 6-Fluorocyclohexadiene-cis,cis-1,2-diol-1-carboxylate + NAD+ (R08101, EC 1.14.12.10). Catalysed by benzoate/toluate 1,2-dioxygenase subunit alpha: CMV14_15895; benzoate/toluate 1,2-dioxygenase subunit beta: CMV14_15890.
3-Fluorobenzoate => 5-Fluorocyclohexadiene-cis,cis-1,2-diol-1-carboxylate. 3-Fluorobenzoate + NADH + H+ + Oxygen <=> 5-Fluorocyclohexadiene-cis,cis-1,2-diol-1-carboxylate + NAD+ (R08109, EC 1.14.12.10). Catalysed by benzoate/toluate 1,2-dioxygenase subunit alpha: CMV14_15895; benzoate/toluate 1,2-dioxygenase subunit beta: CMV14_15890.
4-Fluorobenzoate => 4-Fluorocyclohexadiene-cis,cis-1,2-diol-1-carboxylate. 4-Fluorobenzoate + NADH + H+ + Oxygen <=> 4-Fluorocyclohexadiene-cis,cis-1,2-diol-1-carboxylate + NAD+ (R08110, EC 1.14.12.10). Catalysed by benzoate/toluate 1,2-dioxygenase subunit alpha: CMV14_15895; benzoate/toluate 1,2-dioxygenase subunit beta: CMV14_15890.
